One subsystem of NP_bin_54_pep (JianfengLiu1/Biohydrogen_GEMs_iMeta), a genome-scale metabolic model of an organism or community that the file does not name: 4 reactions and 1 gene.
The model file names no subsystems; reactions are grouped by the subsystem or pathway that their identifiers have in BiGG, VMH, KEGG or MetaCyc, so a group may be only a fragment of its pathway.

- ATP + Reduced FMN → DATP + FMN C17H19N4O9P + H2O in the cytosol. ANTDR, no gene assigned.
- ADP + ATP + 4 H+ → P1,P3-Bis(5-adenosyl) triphosphate + Diphosphate in the cytosol. AP3S, encoded by NP_bin_54_GM000961.
- H2O + P1,P3-Bis(5-adenosyl) triphosphate → ADP + AMP + 5 H+ in the cytosol. TPHAP, no gene assigned.
- ATP + IDP ⇌ ADP + ITP in the cytosol. Nucleoside diphosphate kinase  ATPIDP (EC 2.7.4.6), no gene assigned.

Subsystem: Purine metabolism